AGORA2 Streptococcus pneumoniae GA19923: Ubiquinone and other terpenoid-quinone biosynthesis
Organism: Streptococcus pneumoniae GA19923
21 reactions.

1. oxidoreductase, EC 1.14.13.-
   2-Octaprenyl-3-methyl-6-methoxy-1,4-benzoquinone + NADPH + O2 → H2O + NADP+ + 2-Octaprenyl-3-methyl-5-hydroxy-6-methoxy-1,4-benzoquinone  (cytosol)
   MetaNetX MNXR60025

2. 3-demethylubiquinone-9 3-o-methyltransferase, EC 2.1.1.64
   S-Adenosyl-L-methionine + 2-Octaprenyl-3-methyl-5-hydroxy-6-methoxy-1,4-benzoquinone ⇌ S-Adenosyl-L-homocysteine + Ubiquinone-8  (cytosol)
   MetaNetX MNXR85363

3. S-adenosylmethione:2-demthylmenaquinone methyltransferase (menaquinone 7), reversed, EC 2.1.1.163
   S-Adenosyl-L-homocysteine + H+ + Menaquinone 7 → 2-Demethylmenaquinone 7 + S-Adenosyl-L-methionine  (cytosol)
   MetaNetX MNXR81103

4. 1,4-dihydroxy-2-naphthoate polyprenyltransferase, EC 2.5.1.74
   2-Demethylmenaquinone 7 + CO2 + NADH + Diphosphate → 1,4-Dihydroxy-2-naphthoate + all-trans-Heptaprenyl diphosphate + NAD+  (cytosol)
   MetaNetX MNXR79883

5. 1,4-dihydroxy-2-naphthoate octaprenyltransferase, EC 2.5.1.74
   1,4-Dihydroxy-2-naphthoate + H+ + all-trans-Octaprenyl diphosphate → 2-Demethylmenaquinol 8 + CO2 + Diphosphate  (cytosol)
   MetaNetX MNXR55224

6. S-adenosylmethione:2-demthylmenaquinone methyltransferase (menaquinone 8)
   2-Demethylmenaquinone 8 + S-Adenosyl-L-methionine → S-Adenosyl-L-homocysteine + H+ + Menaquinone 8  (cytosol)

7. 3-Dimethylubiquinonol 3-methyltransferase, EC 2.1.1.64
   2-Octaprenyl-3-methyl-5-hydroxy-6-methoxy-1,4-benzoquinol + S-Adenosyl-L-methionine → S-Adenosyl-L-homocysteine + H+ + Ubiquinol-8  (cytosol)
   MetaNetX MNXR1632

8. 2-octaprenyl-6-hydroxyphenol methylase, EC 2.1.1.222, 2.1.1.64
   2-Octaprenyl-6-hydroxyphenol + S-Adenosyl-L-methionine → 2-Octaprenyl-6-methoxyphenol + S-Adenosyl-L-homocysteine + H+  (cytosol)
   MetaNetX MNXR3953

9. 2-octaprenyl-6-methoxyphenol hydroxylase, EC 1.14.13.-
   2-Octaprenyl-6-methoxyphenol + O2 → 2-Octaprenyl-6-methoxy-1,4-benzoquinone + H2O  (cytosol)
   MetaNetX MNXR80794

10. 2-octaprenyl-6-methoxyphenol hydroxylase (anaerobic), EC 1.14.13.-
   2-Octaprenyl-6-methoxyphenol + 2 ATP + 3 H2O + NAD+ → 2-Octaprenyl-6-methoxy-1,4-benzoquinol + 2 ADP + 3 H+ + NADH + 2 phosphate  (cytosol)

11. 2-Octaprenyl-6-methoxy-benzoquinol methylase, EC 2.1.1.201
   2-Octaprenyl-6-methoxy-1,4-benzoquinol + S-Adenosyl-L-methionine → 2-Octaprenyl-3-methyl-6-methoxy- 1,4-benzoquinol + S-Adenosyl-L-homocysteine + H+  (cytosol)
   MetaNetX MNXR69584

12. 2-Octaprenyl-3-methyl-6-methoxy-1,4-benzoquinol hydroxylase (anaerobic), EC 1.14.13.-
   2-Octaprenyl-3-methyl-6-methoxy- 1,4-benzoquinol + 2 ATP + 3 H2O + NAD+ → 2-Octaprenyl-3-methyl-5-hydroxy-6-methoxy-1,4-benzoquinol + 2 ADP + 3 H+ + NADH + 2 phosphate  (cytosol)
   MetaNetX MNXR69587

13. Chorismate pyruvate lyase, EC 4.1.3.40
   chorismate → 4-hydroxybenzoate + Pyruvate  (cytosol)
   MetaNetX MNXR1161

14. Hydroxybenzoate octaprenyltransferase, EC 2.5.1.39
   4-hydroxybenzoate + all-trans-Octaprenyl diphosphate → 3-Octaprenyl-4-hydroxybenzoate + Diphosphate  (cytosol)
   MetaNetX MNXR55621

15. Octaprenyl-hydroxybenzoate decarboxylase, EC 4.1.1.-
   3-Octaprenyl-4-hydroxybenzoate + H+ → 2-Octaprenylphenol + CO2  (cytosol)
   MetaNetX MNXR3978

16. 2-Octaprenylphenol hydroxylase (anaerobic)
   2-Octaprenylphenol + 2 ATP + 3 H2O + NAD+ → 2-Octaprenyl-6-hydroxyphenol + 2 ADP + 3 H+ + NADH + 2 phosphate  (cytosol)
   MetaNetX MNXR3981

17. 2 succinyl 6 hydroxy 2 4 cyclohexadiene 1 carboxylate synthase, EC 4.2.99.20, 2.2.1.9
   2-Oxoglutarate + H+ + Isochorismate ⇌ 2-Succinyl-6-hydroxy-2,4-cyclohexadiene-1-carboxylate + CO2 + Pyruvate  (cytosol)
   MetaNetX MNXR27537

18. O-succinylbenzoate-CoA synthase, EC 4.2.1.-
   2-Succinyl-6-hydroxy-2,4-cyclohexadiene-1-carboxylate → H2O + o-Succinylbenzoate  (cytosol)
   MetaNetX MNXR4945

19. o-succinylbenzoate-CoA ligase, EC 6.2.1.26
   ATP + CoA + o-Succinylbenzoate → AMP + Diphosphate + O-Succinylbenzoyl-CoA  (cytosol)
   MetaNetX MNXR4944

20. naphthoate synthase, EC 4.1.3.36
   O-Succinylbenzoyl-CoA → CoA + 1,4-Dihydroxy-2-naphthoate  (cytosol)
   MetaNetX MNXR3857

21. isochorismate synthase, EC 5.4.99.6
   chorismate ⇌ Isochorismate  (cytosol)
   MetaNetX MNXR3070